Pathway: Metabolic pathways - Enterobacter hormaechei subsp. xiangfangensis 34399 (part 7 of 10)
KEGG pathway eclx01100
Organism: Enterobacter hormaechei subsp. xiangfangensis 34399 (Prokaryotes > Bacteria > Enterobacteria > Enterobacter)
Derived from the reference map by orthology, which does not show that the pathway is active here.

## Further reactions
Retinol <=> Retinal. Retinol + NAD+ <=> Retinal + NADH + H+ (R02124, EC 1.1.1.1). Catalysed by alcohol dehydrogenase: LI66_22400; S-(hydroxymethyl)glutathione dehydrogenase / alcohol dehydrogenase: LI66_10525, LI66_19055; alcohol dehydrogenase, propanol-preferring: adhP (LI66_11135).
CoA <=> Acyl-carrier protein. CoA + Apo-[acyl-carrier protein] <=> Adenosine 3',5'-bisphosphate + Acyl-carrier protein (R01625, EC 2.7.8.7, 2.7.8.-). Catalysed by holo-[acyl-carrier protein] synthase: acpS (LI66_16405); enterobactin synthetase component D / holo-[acyl-carrier protein] synthase: LI66_05620; 4'-phosphopantetheinyl transferase: LI66_21400.
Acyl-carrier protein <=> Pantetheine 4'-phosphate. Acyl-carrier protein + H2O <=> Pantetheine 4'-phosphate + Apo-[acyl-carrier protein] (R01623, EC 3.1.4.14). Catalysed by acyl carrier protein phosphodiesterase: LI66_04700.
Pantetheine 4'-phosphate <=> Dephospho-CoA. Dephospho-CoA + H2O <=> Pantetheine 4'-phosphate + AMP (R03036, EC 3.6.1.9). Catalysed by nucleoside triphosphate diphosphatase: mazG (LI66_17945).
Acetoacetyl-CoA <=> (S)-3-Hydroxybutanoyl-CoA. (S)-3-Hydroxybutanoyl-CoA + NADP+ <=> Acetoacetyl-CoA + NADPH + H+ (R01976, EC 1.1.1.157). Catalysed by 3-hydroxybutyryl-CoA dehydrogenase: LI66_10280.
(S)-3-Hydroxybutanoyl-CoA <=> (R)-3-Hydroxybutanoyl-CoA (R03276, EC 5.1.2.3). Catalysed by 3-hydroxyacyl-CoA dehydrogenase / enoyl-CoA hydratase / 3-hydroxybutyryl-CoA epimerase: fadJ; 3-hydroxyacyl-CoA dehydrogenase / enoyl-CoA hydratase / 3-hydroxybutyryl-CoA epimerase / enoyl-CoA isomerase: fadB.
3-Oxopropanoate <=> beta-Alanine. beta-Alanine + 2-Oxoglutarate <=> 3-Oxopropanoate + L-Glutamate (R00908, EC 2.6.1.19). Catalysed by 4-aminobutyrate aminotransferase: LI66_21235.
Propanoyl-CoA <=> Propanoyl phosphate. Propanoyl-CoA + Orthophosphate <=> Propanoyl phosphate + CoA (R00921, EC 2.3.1.8). Catalysed by phosphate acetyltransferase: LI66_15400.
Propanoyl-CoA <=> 2-Methylacetoacetyl-CoA. Propanoyl-CoA + Acetyl-CoA <=> CoA + 2-Methylacetoacetyl-CoA (R00927, EC 2.3.1.16). Catalysed by acetyl-CoA acyltransferase: fadI, fadA.
2,5-Dichloro-4-oxohex-2-enedioate <=> 2,5-Dichloro-carboxymethylenebut-2-en-4-olide. 2,5-Dichloro-carboxymethylenebut-2-en-4-olide + H2O <=> 2,5-Dichloro-4-oxohex-2-enedioate (R06835, EC 3.1.1.45). Catalysed by carboxymethylenebutenolidase: LI66_01025.
Fumarate <=> L-Aspartate. L-Aspartate <=> Fumarate + Ammonia (R00490, EC 4.3.1.1). Catalysed by aspartate ammonia-lyase: aspA (LI66_01920).
L-Glutamate <=> L-Glutamine. L-Glutamine + H2O <=> L-Glutamate + Ammonia (R00256, EC 3.5.1.2, 6.3.5.5). Catalysed by glutaminase: LI66_10745; carbamoyl-phosphate synthase large subunit: carB; carbamoyl-phosphate synthase small subunit: LI66_03455.
2-Oxoglutaramate <=> 2-Oxoglutarate. 2-Oxoglutaramate + H2O <=> 2-Oxoglutarate + Ammonia (R00269, EC 3.5.1.3). Catalysed by omega-amidase: LI66_04315.
L-Glutamate <=> D-Glutamate (R00260, EC 5.1.1.3). Catalysed by glutamate racemase: LI66_22115.
2-Oxoglutarate <=> L-Glutamate. 2 L-Glutamate + NADP+ <=> L-Glutamine + 2-Oxoglutarate + NADPH + H+ (R00114, EC 1.4.1.13). Catalysed by glutamate synthase (NADPH) large chain: gltB; glutamate synthase (NADPH) small chain: LI66_20170.
L-Glutamate <=> (S)-1-Pyrroline-5-carboxylate. (S)-1-Pyrroline-5-carboxylate + NAD+ + 2 H2O <=> L-Glutamate + NADH + H+ (R00707, EC 1.2.1.88). Catalysed by RHH-type transcriptional regulator, proline utilization regulon repressor / proline dehydrogenase / delta 1-pyrroline-5-carboxylate dehydrogenase: putA.
2-Hydroxy-3-oxopropanoate <=> 2-Dehydro-3-deoxy-D-glucarate. 2-Hydroxy-3-oxopropanoate + Pyruvate <=> 2-Dehydro-3-deoxy-D-glucarate (R03277, EC 4.1.2.20). Catalysed by 2-dehydro-3-deoxyglucarate aldolase: LI66_19720.
Glyoxylate <=> Glycolate. Glycolate + NADP+ <=> Glyoxylate + NADPH + H+ (R00465, EC 1.1.1.79). Catalysed by glyoxylate/hydroxypyruvate/2-ketogluconate reductase: LI66_01115; glyoxylate/hydroxypyruvate reductase: ghrA.
(4R)-4-Hydroxy-2-oxoglutarate <=> L-erythro-4-Hydroxyglutamate. L-erythro-4-Hydroxyglutamate + 2-Oxoglutarate <=> (4R)-4-Hydroxy-2-oxoglutarate + L-Glutamate (R05052, EC 2.6.1.1). Catalysed by aspartate aminotransferase: LI66_07605.
L-erythro-4-Hydroxyglutamate <=> L-1-Pyrroline-3-hydroxy-5-carboxylate. L-1-Pyrroline-3-hydroxy-5-carboxylate + NAD+ + 2 H2O <=> L-erythro-4-Hydroxyglutamate + NADH + H+ (R04444, EC 1.2.1.88). Catalysed by RHH-type transcriptional regulator, proline utilization regulon repressor / proline dehydrogenase / delta 1-pyrroline-5-carboxylate dehydrogenase: putA.
L-erythro-4-Hydroxyglutamate <=> L-1-Pyrroline-3-hydroxy-5-carboxylate. L-1-Pyrroline-3-hydroxy-5-carboxylate + NADP+ + 2 H2O <=> L-erythro-4-Hydroxyglutamate + NADPH + H+ (R04445, EC 1.2.1.88). Catalysed by RHH-type transcriptional regulator, proline utilization regulon repressor / proline dehydrogenase / delta 1-pyrroline-5-carboxylate dehydrogenase: putA.
L-erythro-4-Hydroxyglutamate <=> L-4-Hydroxyglutamate semialdehyde. L-erythro-4-Hydroxyglutamate + NADH + H+ <=> L-4-Hydroxyglutamate semialdehyde + NAD+ + H2O (R05051, EC 1.2.1.88). Catalysed by RHH-type transcriptional regulator, proline utilization regulon repressor / proline dehydrogenase / delta 1-pyrroline-5-carboxylate dehydrogenase: putA.
Glycolaldehyde <=> Glycolate. Glycolaldehyde + NAD+ + H2O <=> Glycolate + NADH + H+ (R01333, EC 1.2.1.21). Catalysed by lactaldehyde dehydrogenase / glycolaldehyde dehydrogenase: LI66_10435.
Pyridoxine <=> Pyridoxine phosphate. ATP + Pyridoxine <=> ADP + Pyridoxine phosphate (R01909, EC 2.7.1.35). Catalysed by pyridoxine kinase: LI66_09665, pdxK (LI66_15815).
Pyridoxine <=> Pyridoxine phosphate. Pyridoxine + Orthophosphate <=> Pyridoxine phosphate + H2O (R01911, EC 3.1.3.74). Catalysed by sugar-phosphatase / pyridoxal phosphatase: LI66_01005.
Glycine <=> L-2-Amino-3-oxobutanoic acid. Acetyl-CoA + Glycine <=> CoA + L-2-Amino-3-oxobutanoic acid (R00371, EC 2.3.1.29). Catalysed by glycine C-acetyltransferase: LI66_00730.
Glycine <=> L-Threonine. L-Threonine <=> Glycine + Acetaldehyde (R00751, EC 4.1.2.48). Catalysed by threonine aldolase: LI66_07335.
L-Threonine <=> L-2-Amino-3-oxobutanoic acid. L-Threonine + NAD+ <=> L-2-Amino-3-oxobutanoic acid + NADH + H+ (R01465, EC 1.1.1.103). Catalysed by threonine 3-dehydrogenase: tdh (LI66_00735).
Ammonia <=> Hydroxylamine. Ammonia + NAD+ + H2O <=> Hydroxylamine + NADH + H+ (R00143, EC 1.7.99.1). Catalysed by hydroxylamine reductase: LI66_07350.
Ammonia <=> Carbamoyl phosphate. ATP + Ammonia + HCO3- <=> ADP + Carbamoyl phosphate + H2O (R00150, EC 2.7.2.2). Catalysed by carbamate kinase: LI66_02525, LI66_17365.
Pyruvate <=> (S)-Lactate. (S)-Lactate + 2 Ferricytochrome c <=> Pyruvate + 2 Ferrocytochrome c + 2 H+ (R00196, EC 1.1.2.3). Catalysed by L-lactate dehydrogenase (cytochrome): lldD (LI66_22015).
Acetate <=> Acetyl adenylate. ATP + Acetate <=> Diphosphate + Acetyl adenylate (R00316, EC 6.2.1.1). Catalysed by acetyl-CoA synthetase: LI66_01680.
Acetyl adenylate <=> Acetyl-CoA. Acetyl adenylate + CoA <=> AMP + Acetyl-CoA (R00236, EC 6.2.1.1). Catalysed by acetyl-CoA synthetase: LI66_01680.
Acetaldehyde <=> Acetate. Acetaldehyde + NAD+ + H2O <=> Acetate + NADH + H+ (R00710, EC 1.2.1.3). Catalysed by aldehyde dehydrogenase (NAD+): LI66_02935.
Acetaldehyde <=> Acetate. Acetaldehyde + NADP+ + H2O <=> Acetate + NADPH + H+ (R00711, EC 1.2.1.-). Catalysed by aldehyde dehydrogenase: LI66_21940.
Methylphosphonate <=> alpha-D-Ribose 1-methylphosphonate 5-triphosphate. ATP + Methylphosphonate <=> alpha-D-Ribose 1-methylphosphonate 5-triphosphate + Adenine (R10185, EC 2.7.8.37). Catalysed by alpha-D-ribose 1-methylphosphonate 5-triphosphate synthase subunit PhnL: LI66_01775; alpha-D-ribose 1-methylphosphonate 5-triphosphate synthase subunit PhnI: LI66_01790; alpha-D-ribose 1-methylphosphonate 5-triphosphate synthase subunit PhnH: phnH (LI66_01795); alpha-D-ribose 1-methylphosphonate 5-triphosphate synthase subunit PhnG: LI66_01800.
alpha-D-Ribose 1-methylphosphonate 5-triphosphate <=> alpha-D-Ribose 1-methylphosphonate 5-phosphate. alpha-D-Ribose 1-methylphosphonate 5-triphosphate + H2O <=> alpha-D-Ribose 1-methylphosphonate 5-phosphate + Diphosphate (R10186, EC 3.6.1.63). Catalysed by alpha-D-ribose 1-methylphosphonate 5-triphosphate diphosphatase: LI66_01770.
alpha-D-Ribose 1-methylphosphonate 5-phosphate <=> alpha-D-Ribose 1,2-cyclic phosphate 5-phosphate. alpha-D-Ribose 1-methylphosphonate 5-phosphate + S-Adenosyl-L-methionine + Reduced acceptor <=> alpha-D-Ribose 1,2-cyclic phosphate 5-phosphate + Methane + L-Methionine + 5'-Deoxyadenosine + Acceptor (R10204, EC 4.7.1.1). Catalysed by alpha-D-ribose 1-methylphosphonate 5-phosphate C-P lyase: LI66_01785.
alpha-D-Ribose 1,2-cyclic phosphate 5-phosphate <=> D-Ribose 1,5-bisphosphate. alpha-D-Ribose 1,2-cyclic phosphate 5-phosphate + H2O <=> D-Ribose 1,5-bisphosphate (R10205, EC 3.1.4.55). Catalysed by phosphoribosyl 1,2-cyclic phosphate phosphodiesterase: phnP (LI66_01755).
D-Ribose 1,5-bisphosphate <=> 5-Phospho-alpha-D-ribose 1-diphosphate. D-Ribose 1,5-bisphosphate + ATP <=> 5-Phospho-alpha-D-ribose 1-diphosphate + ADP (R06836, EC 2.7.4.23). Catalysed by ribose 1,5-bisphosphokinase: LI66_01765.
Methylglyoxal <=> Pyruvate. Methylglyoxal + NAD+ + H2O <=> Pyruvate + NADH + H+ (R00203, EC 1.2.1.22). Catalysed by lactaldehyde dehydrogenase / glycolaldehyde dehydrogenase: LI66_10435.
Acetyl phosphate <=> Acetate. Acetyl phosphate + H2O <=> Acetate + Orthophosphate (R00317, EC 3.6.1.7). Catalysed by acylphosphatase: LI66_07770.
Pyruvate <=> Acetyl-CoA. Acetyl-CoA + Formate <=> CoA + Pyruvate (R00212, EC 2.3.1.54). Catalysed by formate C-acetyltransferase: LI66_07485, LI66_19685.
Pyruvate <=> (R)-Lactate. (R)-Lactate + NAD+ <=> Pyruvate + NADH + H+ (R00704, EC 1.1.1.28). Catalysed by D-lactate dehydrogenase (quinone): LI66_14830; D-lactate dehydrogenase: LI66_10190.
Pyruvate <=> L-Cysteine. L-Cysteine + H2O <=> Hydrogen sulfide + Pyruvate + Ammonia (R00782, EC 4.4.1.1, 4.4.1.13, 4.4.1.28). Catalysed by cystathionine gamma-lyase: LI66_09400; cysteine-S-conjugate beta-lyase: LI66_18995; cysteine-S-conjugate beta-lyase: LI66_09740, LI66_19780; L-cysteine desulfidase: LI66_04975.
L-Cystine <=> Thiocysteine. L-Cystine + H2O <=> Pyruvate + Ammonia + Thiocysteine (R02408, EC 4.4.1.1, 4.4.1.13). Catalysed by cystathionine gamma-lyase: LI66_09400; cysteine-S-conjugate beta-lyase: LI66_18995; cysteine-S-conjugate beta-lyase: LI66_09740, LI66_19780.
L-Cysteate <=> 3-Sulfopyruvate. L-Cysteate + 2-Oxoglutarate <=> 3-Sulfopyruvate + L-Glutamate (R02433, EC 2.6.1.1). Catalysed by aspartate aminotransferase: LI66_07605.
D-Alanine <=> D-Alanyl-D-alanine. ATP + 2 D-Alanine <=> ADP + Orthophosphate + D-Alanyl-D-alanine (R01150, EC 6.3.2.4). Catalysed by D-alanine-D-alanine ligase: ddl (LI66_03690), LI66_04580.
Pyruvate <=> Mercaptopyruvate. Mercaptopyruvate + Thioredoxin <=> Hydrogen sulfide + Pyruvate + Thioredoxin disulfide (R03105, EC 2.8.1.2). Catalysed by thiosulfate/3-mercaptopyruvate sulfurtransferase: sseA (LI66_16235).
L-Cysteine <=> D-Cysteine (R00903, EC 5.1.1.10). Catalysed by amino-acid racemase: LI66_18225.
D-Cysteine <=> Pyruvate. D-Cysteine + H2O <=> Hydrogen sulfide + Ammonia + Pyruvate (R01874, EC 4.4.1.15). Catalysed by D-cysteine desulfhydrase: LI66_14010.
Pyruvate <=> Acetate. Pyruvate + Ubiquinone + H2O <=> Acetate + Ubiquinol + CO2 (R03145, EC 1.2.5.1). Catalysed by pyruvate dehydrogenase (quinone): LI66_07340.
3-Sulfinylpyruvate <=> 3-Sulfino-L-alanine. 3-Sulfino-L-alanine + 2-Oxoglutarate <=> 3-Sulfinylpyruvate + L-Glutamate (R02619, EC 2.6.1.1). Catalysed by aspartate aminotransferase: LI66_07605.
L-Cysteine + [Enzyme]-cysteine <=> [Enzyme]-S-sulfanylcysteine. [Enzyme]-cysteine + L-Cysteine <=> [Enzyme]-S-sulfanylcysteine + L-Alanine (R07460, EC 2.8.1.7). Catalysed by cysteine desulfurase: LI66_16285.
Pyruvate <=> (R)-Lactate. (R)-Lactate + Quinone <=> Pyruvate + Hydroquinone (R11591, EC 1.1.5.12). Catalysed by D-lactate dehydrogenase (quinone): LI66_14830.
Mercaptopyruvate <=> L-Cysteine. L-Cysteine + 2-Oxoglutarate <=> Mercaptopyruvate + Glutamate (R00896, EC 2.6.1.1). Catalysed by aspartate aminotransferase: LI66_07605.
Methylglyoxal <=> Hydroxyacetone. Methylglyoxal + NADPH + H+ <=> Hydroxyacetone + NADP+ (R02528, EC 1.1.1.-). Catalysed by NADP-dependent alcohol dehydrogenase: LI66_19010.
Phosphoenolpyruvate <=> Pyruvate. Nucleoside triphosphate + Pyruvate <=> NDP + Phosphoenolpyruvate (R02320, EC 2.7.1.40). Catalysed by pyruvate kinase: LI66_09395, LI66_13620.
Oxaloacetate <=> L-Aspartate. L-Aspartate + H2O + Oxygen <=> Oxaloacetate + Ammonia + Hydrogen peroxide (R00357, EC 1.4.3.16). Catalysed by L-aspartate oxidase: LI66_16460.
2-Oxoglutarate <=> Succinyl-CoA. 2-Oxoglutarate + CoA + NAD+ <=> Succinyl-CoA + CO2 + NADH + H+ (R08549, EC 1.2.1.105). Catalysed by 2-oxoglutarate dehydrogenase E1 component: LI66_06255; dihydrolipoyl dehydrogenase: LI66_03815; 2-oxoglutarate dehydrogenase E2 component (dihydrolipoamide succinyltransferase): LI66_06260.
D-Glutamate <=> D-Glutamine. D-Glutamine + H2O <=> D-Glutamate + Ammonia (R01579, EC 3.5.1.2). Catalysed by glutaminase: LI66_10745.
L-Glutamine <=> D-Glutamine (R00579, EC 5.1.1.10). Catalysed by amino-acid racemase: LI66_18225.
Succinate semialdehyde <=> 2,4-Dihydroxyhept-2-enedioate. Succinate semialdehyde + Pyruvate <=> 2,4-Dihydroxyhept-2-enedioate (R01647, EC 4.1.2.52). Catalysed by 4-hydroxy-2-oxoheptanedioate aldolase: LI66_03035, LI66_17205.
4-Hydroxybutanoic acid <=> Succinate semialdehyde. 4-Hydroxybutanoic acid + NAD+ <=> Succinate semialdehyde + NADH + H+ (R01644, EC 1.1.1.61). Catalysed by 4-hydroxybutyrate dehydrogenase / sulfolactaldehyde 3-reductase: LI66_22510.
2-Methylprop-2-enoyl-CoA <=> (S)-3-Hydroxyisobutyryl-CoA. 2-Methylprop-2-enoyl-CoA + H2O <=> (S)-3-Hydroxyisobutyryl-CoA (R04224, EC 4.2.1.17). Catalysed by enoyl-CoA hydratase: LI66_10270; 3-hydroxyacyl-CoA dehydrogenase / enoyl-CoA hydratase / 3-hydroxybutyryl-CoA epimerase: fadJ; 3-hydroxyacyl-CoA dehydrogenase / enoyl-CoA hydratase / 3-hydroxybutyryl-CoA epimerase / enoyl-CoA isomerase: fadB.
(S)-Methylmalonate semialdehyde <=> Methylmalonate. (S)-Methylmalonate semialdehyde + NAD+ + H2O <=> Methylmalonate + NADH + H+ (R03869, EC 1.2.1.3). Catalysed by aldehyde dehydrogenase (NAD+): LI66_02935.
(9Z,12Z,15Z)-Octadecatrienoic acid <=> Phosphatidylcholine. Phosphatidylcholine + H2O <=> 1-Acyl-sn-glycero-3-phosphocholine + (9Z,12Z,15Z)-Octadecatrienoic acid (R07859, EC 3.1.1.4). Catalysed by phospholipase A1/A2: LI66_00980.
(9Z,12Z,15Z)-Octadecatrienoic acid <=> Phosphatidylcholine. Phosphatidylcholine + H2O <=> 2-Acyl-sn-glycero-3-phosphocholine + (9Z,12Z,15Z)-Octadecatrienoic acid (R07860, EC 3.1.1.32). Catalysed by phospholipase A1/A2: LI66_00980.
D-Phenylalanine <=> Phenylpyruvate. D-Phenylalanine + H2O + Quinone <=> Phenylpyruvate + Ammonia + Hydroquinone (R01374, EC 1.4.5.1). Catalysed by D-amino-acid dehydrogenase: LI66_12960.
Phenylacetic acid <=> Phenylacetaldehyde. Phenylacetaldehyde + NAD+ + H2O <=> Phenylacetic acid + NADH + H+ (R02536, EC 1.2.1.39). Catalysed by phenylacetaldehyde dehydrogenase: LI66_10215.
L-Phenylalanine <=> N-Acetyl-L-phenylalanine. Acetyl-CoA + L-Phenylalanine <=> CoA + N-Acetyl-L-phenylalanine (R00693, EC 2.3.1.53). Catalysed by L-phenylalanine/L-methionine N-acetyltransferase: LI66_21150.
L-Phenylalanine <=> 2-Phenylacetamide. L-Phenylalanine + Oxygen <=> 2-Phenylacetamide + CO2 (R00698, EC 1.11.1.21). Catalysed by catalase-peroxidase: LI66_22185.
4-Hydroxyphenylacetaldehyde <=> 4-Hydroxyphenylacetate. 4-Hydroxyphenylacetaldehyde + NAD+ + H2O <=> 4-Hydroxyphenylacetate + NADH + H+ (R02695, EC 1.2.1.39). Catalysed by phenylacetaldehyde dehydrogenase: LI66_10215.
4-Hydroxyphenylacetate <=> 3,4-Dihydroxyphenylacetate. 4-Hydroxyphenylacetate + Oxygen + NADH + H+ <=> 3,4-Dihydroxyphenylacetate + NAD+ + H2O (R02698, EC 1.14.14.9). Catalysed by 4-hydroxyphenylacetate 3-monooxygenase: LI66_03020; flavin reductase (NADH): hpaC.
Mandelonitrile <=> Prunasin. Prunasin + H2O <=> Mandelonitrile + D-Glucose (R02558, EC 3.2.1.21). Catalysed by beta-glucosidase: LI66_14825.
Prunasin <=> Amygdalin. Prunasin + D-Glucose <=> Amygdalin + H2O (R02985, EC 3.2.1.21). Catalysed by beta-glucosidase: LI66_14825.
Quercetin <=> Isoquercitrin. Isoquercitrin + H2O <=> Quercetin + beta-D-Glucose (R13065, EC 3.2.1.21). Catalysed by beta-glucosidase: LI66_14825.
4-Coumaryl alcohol <=> p-Hydroxyphenyl lignin (R04007, EC 1.11.1.21). Catalysed by catalase-peroxidase: LI66_22185.
Coniferyl alcohol <=> Guaiacyl lignin (R02596, EC 1.11.1.21). Catalysed by catalase-peroxidase: LI66_22185.
Sinapyl alcohol <=> Syringyl lignin (R03919, EC 1.11.1.21). Catalysed by catalase-peroxidase: LI66_22185.
Itaconate <=> Itaconyl-CoA. ATP + Itaconate + CoA <=> ADP + Orthophosphate + Itaconyl-CoA (R02404, EC 6.2.1.5). Catalysed by succinyl-CoA synthetase alpha subunit: LI66_06270; succinyl-CoA synthetase beta subunit: sucC.
Glycerone phosphate <=> Methylglyoxal. Glycerone phosphate <=> Methylglyoxal + Orthophosphate (R01016, EC 4.2.3.3). Catalysed by methylglyoxal synthase: mgsA (LI66_07745).
D-Ribulose 5-phosphate <=> D-Ribulose. ATP + D-Ribulose <=> ADP + D-Ribulose 5-phosphate (R01526, EC 2.7.1.16, 2.7.1.47). Catalysed by L-ribulokinase: LI66_03550; D-ribulokinase: LI66_04830.
GTP <=> GMP. GTP + H2O <=> GMP + Diphosphate (R00426, EC 3.6.1.9). Catalysed by nucleoside triphosphate diphosphatase: mazG.
GTP <=> Guanosine 3'-diphosphate 5'-triphosphate. ATP + GTP <=> AMP + Guanosine 3'-diphosphate 5'-triphosphate (R00429, EC 2.7.6.5). Catalysed by GTP pyrophosphokinase: relA (LI66_17950); GTP diphosphokinase / guanosine-3',5'-bis(diphosphate) 3'-diphosphatase: LI66_00550.
Guanosine 3'-diphosphate 5'-triphosphate <=> Guanosine 3',5'-bis(diphosphate). Guanosine 3'-diphosphate 5'-triphosphate + H2O <=> Guanosine 3',5'-bis(diphosphate) + Orthophosphate (R03409, EC 3.6.1.11, 3.6.1.40). Catalysed by exopolyphosphatase / guanosine-5'-triphosphate,3'-diphosphate pyrophosphatase: LI66_00805, LI66_16045.
Guanosine 3',5'-bis(diphosphate) <=> GDP. Guanosine 3',5'-bis(diphosphate) + H2O <=> GDP + Diphosphate (R00336, EC 3.1.7.2). Catalysed by GTP diphosphokinase / guanosine-3',5'-bis(diphosphate) 3'-diphosphatase: LI66_00550.
GDP <=> GTP. GTP + Pyruvate <=> GDP + Phosphoenolpyruvate (R00430, EC 2.7.1.40). Catalysed by pyruvate kinase: LI66_09395, LI66_13620.
GTP <=> 3',5'-Cyclic GMP. GTP <=> 3',5'-Cyclic GMP + Diphosphate (R00434, EC 4.6.1.1). Catalysed by adenylate cyclase, class 1: cyaA (LI66_00925).
GMP <=> Guanosine. ATP + Guanosine <=> ADP + GMP (R01228, EC 2.7.1.73). Catalysed by inosine kinase: LI66_05170.
Guanine <=> GMP. GMP + Diphosphate <=> Guanine + 5-Phospho-alpha-D-ribose 1-diphosphate (R01229, EC 2.4.2.22, 2.4.2.8). Catalysed by hypoxanthine phosphoribosyltransferase: LI66_03865; xanthine phosphoribosyltransferase: LI66_04385.
Xanthine <=> Xanthosine 5'-phosphate. Xanthosine 5'-phosphate + Diphosphate <=> Xanthine + 5-Phospho-alpha-D-ribose 1-diphosphate (R02142, EC 2.4.2.22, 2.4.2.8). Catalysed by hypoxanthine phosphoribosyltransferase: LI66_03865; xanthine phosphoribosyltransferase: LI66_04385.
Xanthosine 5'-phosphate <=> Xanthosine. Xanthosine 5'-phosphate + H2O <=> Xanthosine + Orthophosphate (R02719, EC 3.1.3.5). Catalysed by 5'-nucleotidase: LI66_06085; 5'/3'-nucleotidase: surE; 5'-nucleotidase / UDP-sugar diphosphatase: ushA.
Xanthosine <=> Xanthine. Xanthosine + Orthophosphate <=> Xanthine + alpha-D-Ribose 1-phosphate (R02297, EC 2.4.2.1). Catalysed by purine-nucleoside phosphorylase: deoD; purine/pyrimidine-nucleoside phosphorylase: LI66_04635.
dGTP <=> dGMP. dGTP + H2O <=> dGMP + Diphosphate (R01855, EC 3.6.1.-). Catalysed by XTP/dITP diphosphohydrolase: LI66_18780.
dGTP <=> Deoxyguanosine. dGTP + H2O <=> Deoxyguanosine + Triphosphate (R01856, EC 3.1.5.1). Catalysed by dGTPase: dgt (LI66_04035).
Deoxyguanosine <=> dGMP. dGMP + H2O <=> Deoxyguanosine + Orthophosphate (R01968, EC 3.1.3.5, 3.1.3.89). Catalysed by 5'-nucleotidase: LI66_06085; 5'/3'-nucleotidase: surE; 5'-nucleotidase: LI66_17125; 5'-deoxynucleotidase: LI66_15370; 5'-nucleotidase / UDP-sugar diphosphatase: ushA.
Deoxyguanosine <=> Guanine. Deoxyguanosine + Orthophosphate <=> Guanine + 2-Deoxy-D-ribose 1-phosphate (R01969, EC 2.4.2.1). Catalysed by purine-nucleoside phosphorylase: deoD.
GTP <=> dGTP. GTP + Formate <=> dGTP + CO2 + H2O (R11633, EC 1.1.98.6). Catalysed by ribonucleoside-triphosphate reductase (formate): LI66_02460.
Dihydrofolate <=> Folate. Dihydrofolate + NAD+ <=> Folate + NADH + H+ (R02235, EC 1.5.1.3). Catalysed by dihydrofolate reductase: folA, LI66_23625.
Folate <=> Tetrahydrofolate. Tetrahydrofolate + 2 NAD+ <=> Folate + 2 NADH + 2 H+ (R00937, EC 1.5.1.3). Catalysed by dihydrofolate reductase: folA, LI66_23625.
Tetrahydrofolate <=> 10-Formyltetrahydrofolate. 10-Formyltetrahydrofolate + H2O <=> Formate + Tetrahydrofolate (R00944, EC 3.5.1.10). Catalysed by formyltetrahydrofolate deformylase: LI66_12430.
Folinic acid <=> 5,10-Methenyltetrahydrofolate. ATP + Folinic acid + H+ <=> ADP + Orthophosphate + 5,10-Methenyltetrahydrofolate (R02301, EC 6.3.3.2). Catalysed by 5-formyltetrahydrofolate cyclo-ligase: LI66_18575.
Tetrahydrofolate <=> 10-Formyltetrahydrofolate. L-Methionyl-tRNA + 10-Formyltetrahydrofolate <=> Tetrahydrofolate + N-Formylmethionyl-tRNA (R03940, EC 2.1.2.9). Catalysed by methionyl-tRNA formyltransferase: fmt (LI66_20490).
Tetrahydrofolate <=> 5,10-Methenyltetrahydrofolate. 5'-Phosphoribosylglycinamide + 5,10-Methenyltetrahydrofolate + H2O <=> 5'-Phosphoribosyl-N-formylglycinamide + Tetrahydrofolate (R04326, EC 2.1.2.2). Catalysed by phosphoribosylglycinamide formyltransferase 1: purN.
Folate <=> Tetrahydrofolate. Tetrahydrofolate + 2 NADP+ <=> Folate + 2 NADPH + 2 H+ (R00940, EC 1.5.1.3). Catalysed by dihydrofolate reductase: folA, LI66_23625.
Dihydrofolate <=> Folate. Dihydrofolate + NADP+ <=> Folate + NADPH + H+ (R02236, EC 1.5.1.3). Catalysed by dihydrofolate reductase: folA, LI66_23625.
Thiosulfate <=> Sulfite. Thiosulfate + Cyanide ion <=> Sulfite + Thiocyanate (R01931, EC 2.8.1.1). Catalysed by thiosulfate/3-mercaptopyruvate sulfurtransferase: sseA; thiosulfate sulfurtransferase: glpE (LI66_21070).
P1,P4-Bis(5'-adenosyl)tetraphosphate <=> ADP. P1,P4-Bis(5'-adenosyl)tetraphosphate + H2O <=> 2 ADP (R00125, EC 3.6.1.41). Catalysed by bis(5'-nucleosyl)-tetraphosphatase (symmetrical): apaH (LI66_03490).
AMP <=> Adenine. AMP + H2O <=> Adenine + D-Ribose 5-phosphate (R00182, EC 3.2.2.4). Catalysed by AMP nucleosidase: LI66_14345; pyrimidine/purine-5'-nucleotide nucleosidase: LI66_18015.
Adenosine <=> Adenine. Adenosine + Orthophosphate <=> Adenine + alpha-D-Ribose 1-phosphate (R01561, EC 2.4.2.1). Catalysed by purine-nucleoside phosphorylase: deoD; purine-nucleoside/S-methyl-5'-thioadenosine phosphorylase / adenosine deaminase: LI66_16550; purine/pyrimidine-nucleoside phosphorylase: LI66_04635.
AMP <=> Adenine. AMP + Diphosphate <=> Adenine + 5-Phospho-alpha-D-ribose 1-diphosphate (R00190, EC 2.4.2.7). Catalysed by adenine phosphoribosyltransferase: LI66_05135.
ATP <=> AMP. ATP + H2O <=> AMP + Diphosphate (R00087, EC 3.6.1.9). Catalysed by nucleoside triphosphate diphosphatase: mazG.
ATP <=> 3',5'-Cyclic AMP. ATP <=> 3',5'-Cyclic AMP + Diphosphate (R00089, EC 4.6.1.1). Catalysed by adenylate cyclase, class 1: cyaA.
3',5'-Cyclic AMP <=> AMP. 3',5'-Cyclic AMP + H2O <=> AMP (R00191, EC 3.1.4.53). Catalysed by 3',5'-cyclic-AMP phosphodiesterase: LI66_19280.
dATP <=> dADP. dATP + Pyruvate <=> dADP + Phosphoenolpyruvate (R01138, EC 2.7.1.40). Catalysed by pyruvate kinase: LI66_09395, LI66_13620.
dADP <=> dAMP. ATP + dAMP <=> ADP + dADP (R01547, EC 2.7.4.3). Catalysed by adenylate kinase: adk.
dAMP <=> Deoxyadenosine. dAMP + H2O <=> Deoxyadenosine + Orthophosphate (R02088, EC 3.1.3.5, 3.1.3.89). Catalysed by 5'-nucleotidase: LI66_06085; 5'/3'-nucleotidase: surE; 5'-nucleotidase: LI66_17125; 5'-deoxynucleotidase: LI66_15370; 5'-nucleotidase / UDP-sugar diphosphatase: ushA.
Deoxyadenosine <=> Deoxyinosine. Deoxyadenosine + H2O <=> Deoxyinosine + Ammonia (R02556, EC 3.5.4.4). Catalysed by adenosine deaminase: LI66_09735.
Deoxyadenosine <=> Adenine. Deoxyadenosine + Orthophosphate <=> Adenine + 2-Deoxy-D-ribose 1-phosphate (R02557, EC 2.4.2.1). Catalysed by purine-nucleoside phosphorylase: deoD.
ATP <=> dATP. ATP + Formate <=> dATP + CO2 + H2O (R11634, EC 1.1.98.6). Catalysed by ribonucleoside-triphosphate reductase (formate): LI66_02460.
Methanesulfonic acid <=> Sulfite. Methanesulfonic acid + Reduced FMN + Oxygen <=> FMN + Sulfite + H2O + Formaldehyde (R10206, EC 1.14.14.34, 1.14.14.5). Catalysed by FMN reductase: LI66_07650; alkanesulfonate monooxygenase: LI66_07640.
Dimethyl sulfide <=> Dimethyl sulfoxide. Dimethyl sulfide + Menaquinone + H2O <=> Dimethyl sulfoxide + Menaquinol (R09501, EC 1.8.5.3). Catalysed by anaerobic dimethyl sulfoxide reductase subunit A: LI66_07455; anaerobic dimethyl sulfoxide reductase subunit B: LI66_07460, LI66_10045; anaerobic dimethyl sulfoxide reductase subunit C: LI66_07465.
L-Methionine <=> L-Methionine S-oxide. L-Methionine + Thioredoxin disulfide + H2O <=> L-Methionine S-oxide + Thioredoxin (R02025, EC 1.8.4.14). Catalysed by L-methionine (R)-S-oxide reductase: LI66_13165.
Cob(I)yrinate a,c diamide <=> Adenosyl cobyrinate a,c diamide. Cob(I)yrinate a,c diamide + ATP <=> Adenosyl cobyrinate a,c diamide + Triphosphate (R05220, EC 2.5.1.17). Catalysed by cob(I)alamin adenosyltransferase: LI66_12240.
1-(5'-Phosphoribosyl)-5-amino-4-imidazolecarboxamide <=> 5-Amino-4-imidazolecarboxyamide. 1-(5'-Phosphoribosyl)-5-amino-4-imidazolecarboxamide + Diphosphate <=> 5-Amino-4-imidazolecarboxyamide + 5-Phospho-alpha-D-ribose 1-diphosphate (R04378, EC 2.4.2.7). Catalysed by adenine phosphoribosyltransferase: LI66_05135.
IMP <=> Inosine. ATP + Inosine <=> ADP + IMP (R01131, EC 2.7.1.73). Catalysed by inosine kinase: LI66_05170.
Hypoxanthine <=> Deoxyinosine. Deoxyinosine + Orthophosphate <=> Hypoxanthine + 2-Deoxy-D-ribose 1-phosphate (R02748, EC 2.4.2.1). Catalysed by purine-nucleoside phosphorylase: deoD.
IMP <=> Hypoxanthine. IMP + Diphosphate <=> Hypoxanthine + 5-Phospho-alpha-D-ribose 1-diphosphate (R01132, EC 2.4.2.8). Catalysed by hypoxanthine phosphoribosyltransferase: LI66_03865.
IMP <=> GMP. IMP + Ammonia + NADP+ <=> GMP + NADPH + H+ (R01134, EC 1.7.1.7). Catalysed by GMP reductase: LI66_03745.
Dimethylallyl diphosphate <=> tRNA containing 6-isopentenyladenosine. Dimethylallyl diphosphate + tRNA adenine <=> Diphosphate + tRNA containing 6-isopentenyladenosine (R01122, EC 2.5.1.75). Catalysed by tRNA dimethylallyltransferase: miaA (LI66_02100).
3-Methyl-2-oxobutanoic acid <=> L-Valine. L-Valine + Pyruvate <=> 3-Methyl-2-oxobutanoic acid + L-Alanine (R01215, EC 2.6.1.66). Catalysed by valine--pyruvate aminotransferase: avtA (LI66_21870); alanine-synthesizing transaminase: LI66_15365.
